Listeria_monocytogenes_4a_L99 (opencobra/cobratoolbox): Vitamin B2 metabolism
Organism: Listeria monocytogenes
7 reactions and 11 genes.

reaction | equation | compartment | EC | gene rule | PMID
FERO: ferroxidase | 4 proton + O2 + 4 Fe2+ => 2 Water + 4 Fe3+ | cytosol | 1.16.3.1 | 565047.3.peg.969 | -
GTPDPK: GTP diphosphokinase | ATP + GTP => proton + AMP + Guanosine 3-diphosphate 5-triphosphate | cytosol | 2.7.6.5 | 565047.3.peg.1601 or (565047.3.peg.993 or 565047.3.peg.834 or 565047.3.peg.817) | -
NTD5_a: 5-nucleotidase (dTMP) | Water + NMN => hydrogenphosphate + N-Ribosylnicotinamide | cytosol | 3.1.3.35, 3.1.3.5, 3.1.3.89 | 565047.3.peg.155 | -
RBFK: riboflavin kinase | ATP + Riboflavin => proton + ADP + FMN | cytosol | 2.7.1.26 | (565047.3.peg.754 or 565047.3.peg.1406) and (565047.3.peg.754 or 565047.3.peg.1406) | -
FMNAT: FMN adenylyltransferase | proton + ATP + FMN => Diphosphate + Flavin adenine dinucleotide oxidized | cytosol | 2.7.7.2 | (565047.3.peg.754 or 565047.3.peg.1406) and (565047.3.peg.754 or 565047.3.peg.1406) | -
FMNRx: FMN reductase | proton + Nicotinamide adenine dinucleotide - reduced + FMN => Nicotinamide adenine dinucleotide + Reduced FMN | cytosol | 1.5.1.-, 1.5.1.36, 1.5.1.39 | 565047.3.peg.2379 | -
FMNRx2: FMN reductase | proton + Nicotinamide adenine dinucleotide phosphate - reduced + FMN => Nicotinamide adenine dinucleotide phosphate + Reduced FMN | cytosol | 1.5.1.-, 1.5.1.38, 1.5.1.39 | 565047.3.peg.2379 or (565047.3.peg.962 or 565047.3.peg.2202) | -